A KEGG organism pathway
Organism: Leucobacter sp. HNU (Prokaryotes > Bacteria > Actinomycetota > Leucobacter)
Derived from the reference map by orthology, which does not show that the pathway is active here.
Only part of this genome's gene assignments is listed here.

Reaction sequence 1:
1) Octanoyl-[acp] => [Lipoyl-carrier protein E2]-N6-octanoyl-L-lysine. Octanoyl-[acp] + Lipoyl-carrier protein E2 <=> [Lipoyl-carrier protein E2]-N6-octanoyl-L-lysine + Acyl-carrier protein (R12427, EC 2.3.1.181). Catalysed by lipoyl(octanoyl) transferase: lipB (AB3K78_07915).
2) [Lipoyl-carrier protein E2]-N6-octanoyl-L-lysine => Enzyme N6-(dihydrolipoyl)lysine. [Lipoyl-carrier protein E2]-N6-octanoyl-L-lysine + [Fe-S] cluster scaffold protein carrying a [4Fe-4S]2+ cluster + 2 S-Adenosyl-L-methionine + 2 Reduced [2Fe-2S] ferredoxin + 8 H+ <=> Enzyme N6-(dihydrolipoyl)lysine + [Fe-S] cluster scaffold protein + 2 Hydrogen sulfide + 4 Fe2+ + 2 L-Methionine + 2 5'-Deoxyadenosine + 2 Oxidized [2Fe-2S] ferredoxin (R12423, EC 2.8.1.8). Catalysed by lipoyl synthase: lipA (AB3K78_07920).
3) From the substrate of step 1: Octanoyl-[acp] => [Glycine cleavage system H]-N6-octanoyl-L-lysine. Octanoyl-[acp] + Glycine cleavage system H <=> [Glycine cleavage system H]-N6-octanoyl-L-lysine + Acyl-carrier protein (R12428, EC 2.3.1.181). Catalysed by lipoyl(octanoyl) transferase: lipB.
4) [Glycine cleavage system H]-N6-octanoyl-L-lysine => Dihydrolipoylprotein. [Glycine cleavage system H]-N6-octanoyl-L-lysine + [Fe-S] cluster scaffold protein carrying a [4Fe-4S]2+ cluster + 2 S-Adenosyl-L-methionine + 2 Reduced [2Fe-2S] ferredoxin + 8 H+ <=> Dihydrolipoylprotein + [Fe-S] cluster scaffold protein + 2 Hydrogen sulfide + 4 Fe2+ + 2 L-Methionine + 2 5'-Deoxyadenosine + 2 Oxidized [2Fe-2S] ferredoxin (R12424, EC 2.8.1.8). Catalysed by lipoyl synthase: lipA.

Reaction sequence 2 (genes listed for only part of it):
1) L-Aspartate => Iminoaspartate. Reaction R00481 or R07410 or R07407.
2) Iminoaspartate => Quinolinate. Quinolinate + 2 H2O + Orthophosphate <=> Iminoaspartate + Glycerone phosphate (R04292, EC 2.5.1.72). Catalysed by quinolinate synthase: nadA (AB3K78_14480).
3) Quinolinate => Nicotinate D-ribonucleotide. Nicotinate D-ribonucleotide + Diphosphate + CO2 <=> Quinolinate + 5-Phospho-alpha-D-ribose 1-diphosphate (R03348, EC 2.4.2.19). Catalysed by nicotinate-nucleotide pyrophosphorylase (carboxylating): nadC (AB3K78_14495).
4) Nicotinate D-ribonucleotide => Deamino-NAD+. ATP + Nicotinate D-ribonucleotide <=> Diphosphate + Deamino-NAD+ (R03005, EC 2.7.7.18). Catalysed by nicotinate-nucleotide adenylyltransferase: nadD (AB3K78_04825).
5) Deamino-NAD+ => NAD+. ATP + Deamino-NAD+ + Ammonia <=> AMP + Diphosphate + NAD+ (R00189, EC 6.3.1.5). Catalysed by NAD+ synthase: nadE (AB3K78_04550).

Reaction sequence 3 (genes listed for only part of it):
1) UMP <=> UDP. ATP + UMP <=> ADP + UDP (R00158, EC 2.7.4.22). Catalysed by uridylate kinase: pyrH (AB3K78_07350).
2) UDP <=> UTP. ATP + UDP <=> ADP + UTP (R00156, EC 2.7.4.6). Catalysed by nucleoside-diphosphate kinase: ndk (AB3K78_05770).
3) UTP => CTP. Reaction R00571 or R00573.
4) CTP <=> CDP. ATP + CDP <=> ADP + CTP (R00570, EC 2.7.4.6). Catalysed by nucleoside-diphosphate kinase: ndk.

Reaction sequence 4 (genes listed for only part of it):
1) 3-Methyl-2-oxobutanoic acid => 2-Dehydropantoate. 5,10-Methylenetetrahydrofolate + 3-Methyl-2-oxobutanoic acid + H2O <=> Tetrahydrofolate + 2-Dehydropantoate (R01226, EC 2.1.2.11). Catalysed by 3-methyl-2-oxobutanoate hydroxymethyltransferase: panB (AB3K78_12060).
2) 2-Dehydropantoate => (R)-Pantoate. Reaction R02472.
3) New starting compound: Spermine => 3-Aminopropanal. Reaction R09076.
4) 3-Aminopropanal => beta-Alanine. 3-Aminopropanal + NAD+ + H2O <=> beta-Alanine + NADH + H+ (R00904, EC 1.2.1.3). Catalysed by aldehyde dehydrogenase (NAD+): AB3K78_01745.
5) (R)-Pantoate + beta-Alanine => Pantothenate. ATP + (R)-Pantoate + beta-Alanine <=> AMP + Diphosphate + Pantothenate (R02473, EC 6.3.2.1). Catalysed by pantoate--beta-alanine ligase: panC (AB3K78_12065).

Reaction sequence 5 (genes listed for only part of it):
1) IMP => N6-(1,2-Dicarboxyethyl)-AMP. Reaction R01135.
2) N6-(1,2-Dicarboxyethyl)-AMP => AMP. N6-(1,2-Dicarboxyethyl)-AMP <=> Fumarate + AMP (R01083, EC 4.3.2.2). Catalysed by adenylosuccinate lyase: purB (AB3K78_14240).
3) AMP => ADP. Reaction R00127 or R00333.
4) ADP => ATP. ATP + NDP <=> ADP + Nucleoside triphosphate (R00331, EC 2.7.4.6). Catalysed by nucleoside-diphosphate kinase: ndk.

Further reactions:
- Isochorismate => 2-Succinyl-5-enolpyruvyl-6-hydroxy-3-cyclohexene-1-carboxylate. Isochorismate + 2-Oxoglutarate <=> 2-Succinyl-5-enolpyruvyl-6-hydroxy-3-cyclohexene-1-carboxylate + CO2 (R08165, EC 2.2.1.9). Catalysed by 2-succinyl-5-enolpyruvyl-6-hydroxy-3-cyclohexene-1-carboxylate synthase: menD (AB3K78_16455).
- L-Glutamate => L-Glutamyl-tRNA(Glu). tRNA(Glu) + L-Glutamate + ATP <=> L-Glutamyl-tRNA(Glu) + Diphosphate + AMP (R05578, EC 6.1.1.17). Catalysed by glutamyl-tRNA synthetase: gltX (AB3K78_04280), gluQRS (AB3K78_04985).
- 5-Aminolevulinate => Porphobilinogen. 2 5-Aminolevulinate <=> Porphobilinogen + 2 H2O (R00036, EC 4.2.1.24). Catalysed by porphobilinogen synthase: hemB (AB3K78_11945).
- Porphobilinogen => Hydroxymethylbilane. 4 Porphobilinogen + H2O <=> Hydroxymethylbilane + 4 Ammonia (R00084, EC 2.5.1.61). Catalysed by hydroxymethylbilane synthase: hemC (AB3K78_11955).
- Uroporphyrinogen III => Coproporphyrinogen III. Uroporphyrinogen III <=> Coproporphyrinogen III + 4 CO2 (R03197, EC 4.1.1.37). Catalysed by uroporphyrinogen decarboxylase: hemE (AB3K78_11975).
- 3-Ketoglutaryl-[acp] methyl ester => 3-Hydroxyglutaryl-[acp] methyl ester. 3-Ketoglutaryl-[acp] methyl ester + NADPH + H+ <=> 3-Hydroxyglutaryl-[acp] methyl ester + NADP+ (R10116, EC 1.1.1.100). Catalysed by 3-oxoacyl-[acyl-carrier protein] reductase: AB3K78_01875.
- 3-Ketopimeloyl-[acp] methyl ester => 3-Hydroxypimeloyl-[acp] methyl ester. 3-Ketopimeloyl-[acp] methyl ester + NADPH + H+ <=> 3-Hydroxypimeloyl-[acp] methyl ester + NADP+ (R10120, EC 1.1.1.100). Catalysed by 3-oxoacyl-[acyl-carrier protein] reductase: AB3K78_01875.
- GTP => 2,5-Diamino-6-(5-phospho-D-ribosylamino)pyrimidin-4(3H)-one. GTP + 4 H2O <=> Formate + 2,5-Diamino-6-(5-phospho-D-ribosylamino)pyrimidin-4(3H)-one + 2 Orthophosphate (R00425, EC 3.5.4.25). Catalysed by 3,4-dihydroxy 2-butanone 4-phosphate synthase / GTP cyclohydrolase II: ribA (AB3K78_13345).
- 2,5-Diamino-6-(5-phospho-D-ribosylamino)pyrimidin-4(3H)-one => 5-Amino-6-(5'-phosphoribosylamino)uracil. 2,5-Diamino-6-(5-phospho-D-ribosylamino)pyrimidin-4(3H)-one + H2O <=> 5-Amino-6-(5'-phosphoribosylamino)uracil + Ammonia (R03459, EC 3.5.4.26). Catalysed by diaminohydroxyphosphoribosylaminopyrimidine deaminase / 5-amino-6-(5-phosphoribosylamino)uracil reductase: ribD (AB3K78_13335).
- 5-Amino-6-(5'-phosphoribosylamino)uracil => 5-Amino-6-(5'-phospho-D-ribitylamino)uracil. 5-Amino-6-(5'-phospho-D-ribitylamino)uracil + NADP+ <=> 5-Amino-6-(5'-phosphoribosylamino)uracil + NADPH + H+ (R03458, EC 1.1.1.193). Catalysed by diaminohydroxyphosphoribosylaminopyrimidine deaminase / 5-amino-6-(5-phosphoribosylamino)uracil reductase: ribD.
- D-Ribulose 5-phosphate => L-3,4-Dihydroxybutan-2-one 4-phosphate. D-Ribulose 5-phosphate <=> L-3,4-Dihydroxybutan-2-one 4-phosphate + Formate (R07281, EC 4.1.99.12). Catalysed by 3,4-dihydroxy 2-butanone 4-phosphate synthase / GTP cyclohydrolase II: ribA.
- Thiamin monophosphate => Thiamin diphosphate. ATP + Thiamin monophosphate <=> ADP + Thiamin diphosphate (R00617, EC 2.7.4.16). Catalysed by thiamine-monophosphate kinase: AB3K78_03880.
- 6-(Hydroxymethyl)-7,8-dihydropterin => Dihydropteroate. 6-(Hydroxymethyl)-7,8-dihydropterin + 4-Aminobenzoate <=> Dihydropteroate + H2O (R03066, EC 2.5.1.15). Catalysed by dihydropteroate synthase: folP (AB3K78_11215).
- 6-Hydroxymethyl-7,8-dihydropterin diphosphate => Dihydropteroate. 6-Hydroxymethyl-7,8-dihydropterin diphosphate + 4-Aminobenzoate <=> Diphosphate + Dihydropteroate (R03067, EC 2.5.1.15). Catalysed by dihydropteroate synthase: folP.
- 2-Oxo-3-hydroxy-4-phosphobutanoate <=> O-Phospho-4-hydroxy-L-threonine. O-Phospho-4-hydroxy-L-threonine + 2-Oxoglutarate <=> 2-Oxo-3-hydroxy-4-phosphobutanoate + L-Glutamate (R05085, EC 2.6.1.52). Catalysed by phosphoserine aminotransferase: serC (AB3K78_00615).
- Pantetheine 4'-phosphate => Dephospho-CoA. ATP + Pantetheine 4'-phosphate <=> Diphosphate + Dephospho-CoA (R03035, EC 2.7.7.3). Catalysed by pantetheine-phosphate adenylyltransferase: coaD (AB3K78_03930).
- L-Glutamine => Carbamoyl phosphate. 2 ATP + L-Glutamine + HCO3- + H2O <=> 2 ADP + Orthophosphate + L-Glutamate + Carbamoyl phosphate (R00575, EC 6.3.5.5). Catalysed by carbamoyl-phosphate synthase large subunit: carB (AB3K78_06265); carbamoyl-phosphate synthase small subunit: carA (AB3K78_06270).
- Orotate + 5-Phospho-alpha-D-ribose 1-diphosphate => Orotidine 5'-phosphate. Orotidine 5'-phosphate + Diphosphate <=> Orotate + 5-Phospho-alpha-D-ribose 1-diphosphate (R01870, EC 2.4.2.10). Catalysed by orotate phosphoribosyltransferase: pyrE (AB3K78_00075).
- Orotidine 5'-phosphate => UMP. Orotidine 5'-phosphate <=> UMP + CO2 (R00965, EC 4.1.1.23). Catalysed by orotidine-5'-phosphate decarboxylase: pyrF (AB3K78_06260).
- Pantothenate => D-4'-Phosphopantothenate. ATP + Pantothenate <=> ADP + D-4'-Phosphopantothenate (R03018, EC 2.7.1.33). Catalysed by type I pantothenate kinase: coaA (AB3K78_10530).
- GTP => (8S)-3',8-Cyclo-7,8-dihydroguanosine 5'-triphosphate. GTP + S-Adenosyl-L-methionine + Reduced acceptor <=> (8S)-3',8-Cyclo-7,8-dihydroguanosine 5'-triphosphate + 5'-Deoxyadenosine + L-Methionine + Acceptor (R09394, EC 4.1.99.22). Catalysed by GTP 3',8-cyclase: moaA (AB3K78_08535).
- (8S)-3',8-Cyclo-7,8-dihydroguanosine 5'-triphosphate => Precursor Z. (8S)-3',8-Cyclo-7,8-dihydroguanosine 5'-triphosphate + H2O <=> Precursor Z + Diphosphate (R11372, EC 4.6.1.17). Catalysed by cyclic pyranopterin monophosphate synthase: moaC (AB3K78_08560).
- Tetrahydrofolate => 5,10-Methylenetetrahydrofolate. 5,10-Methylenetetrahydrofolate + Glycine + H2O <=> Tetrahydrofolate + L-Serine (R00945, EC 2.1.2.1). Catalysed by glycine hydroxymethyltransferase: glyA (AB3K78_00980).
- D-Ribose 5-phosphate + D-Glyceraldehyde 3-phosphate + L-Glutamine => Pyridoxal phosphate. D-Ribose 5-phosphate + D-Glyceraldehyde 3-phosphate + L-Glutamine <=> Pyridoxal phosphate + L-Glutamate + 3 H2O + Orthophosphate (R10089, EC 4.3.3.6). Catalysed by pyridoxal 5'-phosphate synthase pdxT subunit: pdxT (AB3K78_09535).
- GTP => 7,8-Dihydroneopterin 3'-triphosphate. GTP + H2O <=> 7,8-Dihydroneopterin 3'-triphosphate + Formate (R00424, EC 3.5.4.16). Catalysed by GTP cyclohydrolase IA: folE (AB3K78_11220).
- Enzyme N6-(dihydrolipoyl)lysine <=> Enzyme N6-(lipoyl)lysine. Enzyme N6-(dihydrolipoyl)lysine + NAD+ <=> Enzyme N6-(lipoyl)lysine + NADH + H+ (R07618, EC 1.8.1.4). Catalysed by dihydrolipoyl dehydrogenase: lpdA (AB3K78_05410).
- Pyridoxal <=> Pyridoxal phosphate. ATP + Pyridoxal <=> ADP + Pyridoxal phosphate (R00174, EC 2.7.1.35). Catalysed by pyridoxine kinase: pdxY (AB3K78_05240).
- L-Methionine => S-Adenosyl-L-methionine. Orthophosphate + Diphosphate + S-Adenosyl-L-methionine <=> ATP + L-Methionine + H2O (R00177, EC 2.5.1.6). Catalysed by S-adenosylmethionine synthetase: metK (AB3K78_04600).
- Pyridoxine <=> Pyridoxine phosphate. ATP + Pyridoxine <=> ADP + Pyridoxine phosphate (R01909, EC 2.7.1.35). Catalysed by pyridoxine kinase: pdxY.
- L-Cysteine => [Enzyme]-S-sulfanylcysteine. [Enzyme]-cysteine + L-Cysteine <=> [Enzyme]-S-sulfanylcysteine + L-Alanine (R07460, EC 2.8.1.7). Catalysed by cysteine desulfurase: AB3K78_07300, AB3K78_14500.

Other genes on the map:
- folK (AB3K78_11210): 2-amino-4-hydroxy-6-hydroxymethyldihydropteridine diphosphokinase [K00950; EC 2.7.6.3]

The pathway described above: Biosynthesis of cofactors - Leucobacter sp. HNU
KEGG pathway leuc01240
Class: Pathway map

Modules complete in this genome:
- Coenzyme A biosynthesis, pantothenate => CoA (M00120)
- Lipoic acid biosynthesis, plants and bacteria, octanoyl-ACP => dihydrolipoyl-E2/H (M00881)
